One subsystem of Generated from BioCyc Pathway/Genome Database (bernardnguyen/RetSynth), a genome-scale metabolic model of an organism or community that the file does not name: 3 reactions and 3 genes.

reaction | equation | compartment | EC | gene rule | PMID
(2R,3S)-catechin:NADP+ 4-oxidoreductase | (2R,3S,4S)-leucodelphinidin + NADPH + H+ → (+)-gallocatechin + NADP+ + H2O | CCO-CYTOSOL | 1.17.1.3 | (G-10834) or (G-10832) or (G-44573) | -
(2R,3S)-catechin:NADP+ 4-oxidoreductase | (2R,3S,4S)-leucocyanidin + NADPH + H+ → (+)-catechin + NADP+ + H2O | CCO-CYTOSOL | 1.17.1.3 | (G-10834) or (G-10832) or (G-44573) | -
(2R,3S)-catechin:NADP+ 4-oxidoreductase | (2R,3S,4S)-leucopelargonidin + NADPH + H+ → (+)-afzelechin + NADP+ + H2O | CCO-CYTOSOL | 1.17.1.3 | (G-10834) or (G-10832) or (G-44573) | -

Subsystem: 2,3-trans-flavanols biosynthesis